Pathway: Folate biosynthesis - Rhizobium sp. SRDI969
KEGG pathway rhis00790
Organism: Rhizobium sp. SRDI969 (Prokaryotes > Bacteria > Alphaproteobacteria > Rhizobium)
Derived from the reference map by orthology, which does not show that the pathway is active here.
Only part of this genome's gene assignments is listed here.
Class: Metabolism > Metabolism of cofactors and vitamins

PreQ1 biosynthesis, GTP => 7-Aminomethyl-7-deazaguanine (module M00988, complete in this genome):
1. GTP => Formamidopyrimidine nucleoside triphosphate. Reaction R00428.
2. Formamidopyrimidine nucleoside triphosphate => 2,5-Diaminopyrimidine nucleoside triphosphate. Reaction R05046.
3. 2,5-Diaminopyrimidine nucleoside triphosphate => 2,5-Diamino-6-(5'-triphosphoryl-3',4'-trihydroxy-2'-oxopentyl)-amino-4-oxopyrimidine. Reaction R05048.
4. 2,5-Diamino-6-(5'-triphosphoryl-3',4'-trihydroxy-2'-oxopentyl)-amino-4-oxopyrimidine => 7,8-Dihydroneopterin 3'-triphosphate. Reaction R04639.
5. 7,8-Dihydroneopterin 3'-triphosphate => 6-Carboxy-5,6,7,8-tetrahydropterin. 7,8-Dihydroneopterin 3'-triphosphate + H2O <=> 6-Carboxy-5,6,7,8-tetrahydropterin + Acetaldehyde + Triphosphate (R09959, EC 4.1.2.50). Catalysed by 6-pyruvoyltetrahydropterin/6-carboxytetrahydropterin synthase: queD (N2A41_19170).
6. 6-Carboxy-5,6,7,8-tetrahydropterin => 7-Carboxy-7-carbaguanine. 6-Carboxy-5,6,7,8-tetrahydropterin <=> 7-Carboxy-7-carbaguanine + Ammonia (R10002, EC 4.3.99.3). Catalysed by 7-carboxy-7-deazaguanine synthase: queE (N2A41_19175).
7. 7-Carboxy-7-carbaguanine => 7-Cyano-7-carbaguanine. 2 ATP + Ammonia + 7-Carboxy-7-carbaguanine <=> 2 AMP + 2 Diphosphate + 7-Cyano-7-carbaguanine (R09978, EC 6.3.4.20). Catalysed by 7-cyano-7-deazaguanine synthase: queC (N2A41_19165).
8. 7-Cyano-7-carbaguanine => 7-Aminomethyl-7-carbaguanine. 7-Aminomethyl-7-carbaguanine + 2 NADP+ <=> 7-Cyano-7-carbaguanine + 2 NADPH + 2 H+ (R07605, EC 1.7.1.13). Catalysed by 7-cyano-7-deazaguanine reductase: queF (N2A41_15345).

Further reactions:
  7,8-Dihydroneopterin => 6-(Hydroxymethyl)-7,8-dihydropterin. 7,8-Dihydroneopterin <=> Glycolaldehyde + 6-(Hydroxymethyl)-7,8-dihydropterin (R03504, EC 4.1.2.25). Catalysed by 7,8-dihydroneopterin aldolase/epimerase/oxygenase: folB (N2A41_11155).
  6-(Hydroxymethyl)-7,8-dihydropterin => 6-Hydroxymethyl-7,8-dihydropterin diphosphate. ATP + 6-(Hydroxymethyl)-7,8-dihydropterin <=> AMP + 6-Hydroxymethyl-7,8-dihydropterin diphosphate (R03503, EC 2.7.6.3). Catalysed by 2-amino-4-hydroxy-6-hydroxymethyldihydropteridine diphosphokinase: folK (N2A41_11150).
  6-(Hydroxymethyl)-7,8-dihydropterin => Dihydropteroate. 6-(Hydroxymethyl)-7,8-dihydropterin + 4-Aminobenzoate <=> Dihydropteroate + H2O (R03066, EC 2.5.1.15). Catalysed by dihydropteroate synthase: folP (N2A41_11160).
  6-Hydroxymethyl-7,8-dihydropterin diphosphate => Dihydropteroate. 6-Hydroxymethyl-7,8-dihydropterin diphosphate + 4-Aminobenzoate <=> Diphosphate + Dihydropteroate (R03067, EC 2.5.1.15). Catalysed by dihydropteroate synthase: folP.
  GTP => 2,5-Diamino-6-(5-phospho-D-ribosylamino)pyrimidin-4(3H)-one. GTP + 4 H2O <=> Formate + 2,5-Diamino-6-(5-phospho-D-ribosylamino)pyrimidin-4(3H)-one + 2 Orthophosphate (R00425, EC 3.5.4.25). Catalysed by 3,4-dihydroxy 2-butanone 4-phosphate synthase / GTP cyclohydrolase II: ribB (N2A41_03235).
  7,8-Dihydroneopterin 3'-triphosphate => 6-Pyruvoyltetrahydropterin. 7,8-Dihydroneopterin 3'-triphosphate <=> 6-Pyruvoyltetrahydropterin + Triphosphate (R04286, EC 4.2.3.12). Catalysed by 6-pyruvoyltetrahydropterin/6-carboxytetrahydropterin synthase: queD.
  GTP => (8S)-3',8-Cyclo-7,8-dihydroguanosine 5'-triphosphate. GTP + S-Adenosyl-L-methionine + Reduced acceptor <=> (8S)-3',8-Cyclo-7,8-dihydroguanosine 5'-triphosphate + 5'-Deoxyadenosine + L-Methionine + Acceptor (R09394, EC 4.1.99.22). Catalysed by GTP 3',8-cyclase: moaA (N2A41_11415).
  (8S)-3',8-Cyclo-7,8-dihydroguanosine 5'-triphosphate => Precursor Z. (8S)-3',8-Cyclo-7,8-dihydroguanosine 5'-triphosphate + H2O <=> Precursor Z + Diphosphate (R11372, EC 4.6.1.17). Catalysed by cyclic pyranopterin monophosphate synthase: moaC (N2A41_10380).
  Molybdopterin => Adenylated molybdopterin. ATP + Molybdopterin <=> Diphosphate + Adenylated molybdopterin (R09726, EC 2.7.7.75). Catalysed by molybdopterin adenylyltransferase: moaB (N2A41_02860).
  7,8-Dihydroneopterin => 7,8-Dihydroxanthopterin. 7,8-Dihydroneopterin + Oxygen <=> 7,8-Dihydroxanthopterin + Formate + Glycolaldehyde (R11037, EC 1.13.11.81). Catalysed by 7,8-dihydroneopterin aldolase/epimerase/oxygenase: folB.
  7,8-Dihydroneopterin <=> 7,8-Dihydromonapterin (R11073, EC 5.1.99.8). Catalysed by 7,8-dihydroneopterin aldolase/epimerase/oxygenase: folB.

Modules complete in this genome:
  PreQ1 biosynthesis, GTP => 7-Aminomethyl-7-deazaguanine (M00988)
